bin26_SPAdes_re-assembly_contigs.fa_assembly.RAST.mdl (vicru93/Community-scale-metabolic-modelling-in-AD): Glycine, serine and threonine metabolism
Organism: an organism or community that the file does not name
17 reactions and 31 genes.
The model file names no subsystems; reactions are grouped by the subsystem or pathway that their identifiers have in BiGG, VMH, KEGG or MetaCyc, so a group may be only a fragment of its pathway.

reaction | equation | compartment | EC | gene rule | PMID
rxn00337_c0: ATP:L-aspartate 4-phosphotransferase | ATP + L-Aspartate <=> ADP + 4-Phospho-L-aspartate | cytosol | 2.7.2.4 | bin26_SPAdes_re-assembly_contigs.fa_assembly.RAST.CDS.1711_mRNA and bin26_SPAdes_re-assembly_contigs.fa_assembly.RAST.CDS.1711 | -
rxn01643_c0: L-Aspartate-4-semialdehyde:NADP+ oxidoreductase (phosphorylating) | NADPH + H+ + 4-Phospho-L-aspartate => NADP + Phosphate + L-Aspartate4-semialdehyde | cytosol | 1.2.1.11 | bin26_SPAdes_re-assembly_contigs.fa_assembly.RAST.CDS.885_mRNA and bin26_SPAdes_re-assembly_contigs.fa_assembly.RAST.CDS.885 | -
rxn01301_c0: L-Homoserine:NAD+ oxidoreductase | NAD + L-Homoserine <=> NADH + H+ + L-Aspartate4-semialdehyde | cytosol | 1.1.1.3 | bin26_SPAdes_re-assembly_contigs.fa_assembly.RAST.CDS.1712 and bin26_SPAdes_re-assembly_contigs.fa_assembly.RAST.CDS.1712_mRNA | -
rxn01302_c0: L-Homoserine:NADP+ oxidoreductase | NADP + L-Homoserine <=> NADPH + H+ + L-Aspartate4-semialdehyde | cytosol | 1.1.1.3 | bin26_SPAdes_re-assembly_contigs.fa_assembly.RAST.CDS.1712 and bin26_SPAdes_re-assembly_contigs.fa_assembly.RAST.CDS.1712_mRNA | -
rxn01102_c0: ATP:(R)-glycerate 3-phosphotransferase | ATP + Glycerate => ADP + H+ + 3-Phosphoglycerate | cytosol | 2.7.1.31 | bin26_SPAdes_re-assembly_contigs.fa_assembly.RAST.CDS.1354_mRNA and bin26_SPAdes_re-assembly_contigs.fa_assembly.RAST.CDS.1354 | -
rxn01101_c0: 3-Phospho-D-glycerate:NAD+ 2-oxidoreductase | NAD + 3-Phosphoglycerate <=> NADH + H+ + 3-Phosphonooxypyruvate | cytosol | 1.1.1.95 | bin26_SPAdes_re-assembly_contigs.fa_assembly.RAST.CDS.762_mRNA and bin26_SPAdes_re-assembly_contigs.fa_assembly.RAST.CDS.724_mRNA and bin26_SPAdes_re-assembly_contigs.fa_assembly.RAST.CDS.724 and bin26_SPAdes_re-assembly_contigs.fa_assembly.RAST.CDS.762 | -
rxn02914_c0: 3-Phosphoserine:2-oxoglutarate aminotransferase | 2-Oxoglutarate + phosphoserine <=> L-Glutamate + 3-Phosphonooxypyruvate | cytosol | 2.6.1.52 | bin26_SPAdes_re-assembly_contigs.fa_assembly.RAST.CDS.725 and bin26_SPAdes_re-assembly_contigs.fa_assembly.RAST.CDS.725_mRNA | -
rxn00433_c0: Sarcosine:oxygen oxidoreductase (demethylating) | H2O + O2 + Sarcosine => H2O2 + Glycine + Formaldehyde | cytosol | 1.5.3.1 | bin26_SPAdes_re-assembly_contigs.fa_assembly.RAST.CDS.388 and bin26_SPAdes_re-assembly_contigs.fa_assembly.RAST.CDS.388_mRNA | -
rxn00692_c0: 5,10-Methylenetetrahydrofolate:glycine hydroxymethyltransferase | H2O + Glycine + 5-10-Methylenetetrahydrofolate <=> L-Serine + Tetrahydrofolate | cytosol | 2.1.2.1 | bin26_SPAdes_re-assembly_contigs.fa_assembly.RAST.CDS.94_mRNA and bin26_SPAdes_re-assembly_contigs.fa_assembly.RAST.CDS.94 | -
rxn00165_c0: L-serine ammonia-lyase | L-Serine => NH3 + Pyruvate | cytosol | 4.3.1.19, 4.3.1.17 | bin26_SPAdes_re-assembly_contigs.fa_assembly.RAST.CDS.1727 | -
rxn06600_c0: S-aminomethyldihydrolipoylprotein:(6S)-tetrahydrofolate aminomethyltransferase (ammonia-forming) | Tetrahydrofolate + S-Aminomethyldihydrolipoylprotein => NH3 + 5-10-Methylenetetrahydrofolate + Dihydrolipolprotein | cytosol | 2.1.2.10 | bin26_SPAdes_re-assembly_contigs.fa_assembly.RAST.CDS.573 and bin26_SPAdes_re-assembly_contigs.fa_assembly.RAST.CDS.572_mRNA and bin26_SPAdes_re-assembly_contigs.fa_assembly.RAST.CDS.572 and bin26_SPAdes_re-assembly_contigs.fa_assembly.RAST.CDS.573_mRNA | -
rxn06377_c0: glycine:lipoylprotein oxidoreductase (decarboxylating and acceptor-aminomethylating) | Glycine + H+ + Lipoylprotein => CO2 + S-Aminomethyldihydrolipoylprotein | cytosol | 1.4.4.2 | (bin26_SPAdes_re-assembly_contigs.fa_assembly.RAST.CDS.570 and bin26_SPAdes_re-assembly_contigs.fa_assembly.RAST.CDS.570_mRNA) or (bin26_SPAdes_re-assembly_contigs.fa_assembly.RAST.CDS.571_mRNA and bin26_SPAdes_re-assembly_contigs.fa_assembly.RAST.CDS.571) | -
rxn00599_c0: Succinyl-CoA:glycine C-succinyl-transferase(decarboxylating) | Glycine + H+ + Succinyl-CoA => CoA + CO2 + 5-Aminolevulinate | cytosol | 2.3.1.37 | - | -
rxn10770_c0: choline dehydrogenase | NAD + Choline <=> NADH + H+ + Betaine aldehyde | cytosol | 1.1.1.1 | bin26_SPAdes_re-assembly_contigs.fa_assembly.RAST.CDS.467_mRNA and bin26_SPAdes_re-assembly_contigs.fa_assembly.RAST.CDS.467 | -
rxn01300_c0: ATP:L-homoserine O-phosphotransferase | ATP + L-Homoserine => ADP + H+ + O-Phospho-L-homoserine | cytosol | 2.7.1.39 | - | -
rxn01069_c0: O-phospho-L-homoserine phosphate-lyase (adding water;L-threonine-forming) | H2O + O-Phospho-L-homoserine => Phosphate + L-Threonine | cytosol | 4.2.3.1, 4.2.99.2 | bin26_SPAdes_re-assembly_contigs.fa_assembly.RAST.CDS.1687_mRNA and bin26_SPAdes_re-assembly_contigs.fa_assembly.RAST.CDS.1687 | -
rxn00737_c0: L-threonine ammonia-lyase (2-oxobutanoate-forming) | L-Threonine => NH3 + 2-Oxobutyrate | cytosol | 4.3.1.19 | bin26_SPAdes_re-assembly_contigs.fa_assembly.RAST.CDS.1727 | -

Genes: bin26_SPAdes_re-assembly_contigs.fa_assembly.RAST.CDS.1727, bin26_SPAdes_re-assembly_contigs.fa_assembly.RAST.CDS.1711_mRNA, bin26_SPAdes_re-assembly_contigs.fa_assembly.RAST.CDS.1711, bin26_SPAdes_re-assembly_contigs.fa_assembly.RAST.CDS.1354_mRNA, bin26_SPAdes_re-assembly_contigs.fa_assembly.RAST.CDS.1354, bin26_SPAdes_re-assembly_contigs.fa_assembly.RAST.CDS.94_mRNA, bin26_SPAdes_re-assembly_contigs.fa_assembly.RAST.CDS.94, bin26_SPAdes_re-assembly_contigs.fa_assembly.RAST.CDS.388, bin26_SPAdes_re-assembly_contigs.fa_assembly.RAST.CDS.388_mRNA, bin26_SPAdes_re-assembly_contigs.fa_assembly.RAST.CDS.1712, bin26_SPAdes_re-assembly_contigs.fa_assembly.RAST.CDS.1712_mRNA, bin26_SPAdes_re-assembly_contigs.fa_assembly.RAST.CDS.885_mRNA, bin26_SPAdes_re-assembly_contigs.fa_assembly.RAST.CDS.885, bin26_SPAdes_re-assembly_contigs.fa_assembly.RAST.CDS.1687_mRNA, bin26_SPAdes_re-assembly_contigs.fa_assembly.RAST.CDS.1687, bin26_SPAdes_re-assembly_contigs.fa_assembly.RAST.CDS.570, bin26_SPAdes_re-assembly_contigs.fa_assembly.RAST.CDS.570_mRNA, bin26_SPAdes_re-assembly_contigs.fa_assembly.RAST.CDS.571_mRNA, bin26_SPAdes_re-assembly_contigs.fa_assembly.RAST.CDS.571, bin26_SPAdes_re-assembly_contigs.fa_assembly.RAST.CDS.762_mRNA, bin26_SPAdes_re-assembly_contigs.fa_assembly.RAST.CDS.724_mRNA, bin26_SPAdes_re-assembly_contigs.fa_assembly.RAST.CDS.724, bin26_SPAdes_re-assembly_contigs.fa_assembly.RAST.CDS.762, bin26_SPAdes_re-assembly_contigs.fa_assembly.RAST.CDS.573, bin26_SPAdes_re-assembly_contigs.fa_assembly.RAST.CDS.572_mRNA, bin26_SPAdes_re-assembly_contigs.fa_assembly.RAST.CDS.572, bin26_SPAdes_re-assembly_contigs.fa_assembly.RAST.CDS.573_mRNA, bin26_SPAdes_re-assembly_contigs.fa_assembly.RAST.CDS.467_mRNA, bin26_SPAdes_re-assembly_contigs.fa_assembly.RAST.CDS.467, bin26_SPAdes_re-assembly_contigs.fa_assembly.RAST.CDS.725, bin26_SPAdes_re-assembly_contigs.fa_assembly.RAST.CDS.725_mRNA